Porphyrin and chlorophyll metabolism in an organism or community that the file does not name
Subsystem of BPE_RA2 (Devlin-Moyer/macaw), a genome-scale metabolic model of an organism or community that the file does not name. It holds 20 reactions and 16 genes.

1. 5-aminolevulinate hydro-lyase (adding 5-aminolevulinate and cyclizing; porphobilinogen-forming) (R00036), EC 4.2.1.24
   2 5-Aminolevulinate <-> 2 H2O + Porphobilinogen  (system)
   Genes: BP3648

2. porphobilinogen:(4-[2-carboxyethyl]-3-[carboxymethyl]pyrrol-2-yl)methyltransferase (hydrolysing); (R00084), EC 2.5.1.61
   H2O + 4 Porphobilinogen <-> 4 Ammonia + Hydroxymethylbilane  (system)
   Genes: BP2537

3. Hydroxymethylbilane hydro-lyase(cyclizing) (R03165), EC 4.2.1.75
   Hydroxymethylbilane <-> H2O + Uroporphyrinogen III  (system)
   Genes: BP2535 or BP2536

4. S-adenosyl-L-methionine:uroporphyrin-III C-methyltransferase (R03194), EC 2.1.1.107
   2 S-Adenosyl-L-methionine + Uroporphyrinogen III <-> 2 S-Adenosyl-L-homocysteine + Precorrin 2  (system)
   Genes: BP1055 or BP2535 or BP2536

5. S-Adenosyl-L-methionine:uroporphyrin-III C-methyltransferase (R03947), EC 1.3.1.76
   NAD+ + Precorrin 2 <-> NADH + H+ + Sirohydrochlorin  (system)
   Genes: BP1055

6. S-Adenosyl-L-methionine:uroporphyrin-III C-methyltransferase (R02864), EC 4.99.1.4
   2 H+ + Siroheme <-> Sirohydrochlorin + Fe2+  (system)
   Genes: BP1055

7. Fe(II):oxygen oxidoreductase; (R00078), EC 1.16.3.1
   Oxygen + 4 H+ + 4 Fe2+ -> 2 H2O + 4 Fe3+  (system)
   Genes: BP0174 or BP0546

8. protoheme ferro-lyase (protoporphyrin-forming) (R00310), EC 4.99.1.1
   Protoporphyrin + Fe2+ <-> Heme + 2 H+  (system)
   Genes: BP2503

9. protoheme IX farnesyltransferase (R07411), EC 2.5.1.-
   H2O + Heme + trans,trans-Farnesyl diphosphate <-> Diphosphate + Heme O  (system)
   Genes: BP3735

10. rxn05121 (R07412)
   Heme O <-> Heme A  (system)
   Genes: BP3736

11. Fe-coproporphyrin-III ferro-lyase (coproporphyrin-III-forming) (R11329), EC 4.99.1.9
   2 H+ + Fe-coproporphyrin III <-> Coproporphyrin III + Fe2+  (system)
   Genes: BP2503

12. Uroporphyrinogen-III carboxy-lyase (R03197), EC 4.1.1.37
   Uroporphyrinogen III <-> 4 CO2 + Coproporphyrinogen III  (system)
   Genes: BP3291

13. Coproporphyrinogen:oxygen oxidoreductase(decarboxylating) (R03220), EC 1.3.3.3
   Oxygen + Coproporphyrinogen III <-> 2 H2O + 2 CO2 + Protoporphyrinogen IX  (system)
   Genes: BP2310

14. ATP:cob(I)alamin Co-beta-adenosyltransferase (R01492), EC 2.5.1.17
   ATP + Cob(I)alamin <-> Cobamide coenzyme + Triphosphate  (system)
   Genes: BP3090

15. ATP:cob(I)yrinic acid-a,c-diamide Cobeta-adenosyltransferase (R05220), EC 2.5.1.17
   ATP + Cob(I)yrinate a,c diamide <-> Triphosphate + Adenosyl cobyrinate a,c diamide  (system)
   Genes: BP3090

16. (S)-4-Amino-5-oxopentanoate 4,5-aminomutase (R02272), EC 5.4.3.8
   5-Aminolevulinate <-> (S)-4-Amino-5-oxopentanoate  (system)
   Genes: BP0315

17. L-glutamate-semialdehyde: NADP+ oxidoreductase(L-glutamyl-tRNA(Glu)-forming) (R04109), EC 1.2.1.70
   NADPH + H+ + L-Glutamyl-tRNA(Glu) <-> NADP+ + tRNA(Glu) + (S)-4-Amino-5-oxopentanoate  (system)
   Genes: BP0677

18. L-glutamate:tRNA(Glu) ligase (AMP-forming) (R05578), EC 6.1.1.17, 6.1.1.24
   ATP + L-Glutamate + tRNA(Glu) <-> Diphosphate + AMP + L-Glutamyl-tRNA(Glu)  (system)
   Genes: BP2978

19. Uroporphyrinogen I carboxy-lyase (R04972), EC 4.1.1.37
   Uroporphyrinogen I <-> 4 CO2 + Coproporphyrinogen I  (system)
   Genes: BP3291

20. ATP:cobinamide Cobeta-adenosyltransferase (R07268), EC 2.5.1.17
   ATP + Cobinamide -> Triphosphate + Adenosyl cobinamide  (system)
   Genes: BP3090

Genes: BP3648, BP0174, BP0546, BP2537, BP2503, BP3090, BP0315, BP1055, BP2535, BP2536, BP3291, BP2310, BP0677, BP2978, BP3735, BP3736